One subsystem of AGORA 1.03 Bacteroides massiliensis B846dnLKV334 = Timone 84634 = DSM 17679 = JCM 13223, a genome-scale metabolic model of Bacteroides massiliensis B846dnLKV334 = Timone 84634 = DSM 17679 = JCM 13223: 25 reactions and 21 genes.

- 1-Pyrroline-4-hydroxy-2-carboxylate + Water + proton <=> 2,5-Dioxopentanoate + Ammonium in the cytosol. 1-Pyrroline-4-hydroxy-2-carboxylate aminohydrolase (decyclizing), encoded by g.29559.CDS.3670.
- N(2)-acetyl-L-ornithine + Carbamoyl phosphate => N-Acetyl-L-citrulline + hydrogenphosphate in the cytosol. N-acetylornithine carbamoyltransferase, encoded by 1121098.3.peg.2515.
- N(2)-acetyl-L-ornithine + 2-Oxoglutarate <=> 2-acetamido-5-oxopentanoate + L-glutamate(1-) in the cytosol. acetylornithine transaminase (EC 2.6.1.11), encoded by 1121098.3.peg.2534.
- ATP + L-glutamate(1-) => ADP + L-Glutamate 5-phosphate in the cytosol. glutamate 5-kinase (EC 2.7.2.11), encoded by 1121098.3.peg.2517.
- L-Glutamate 5-phosphate + proton + Nicotinamide adenine dinucleotide phosphate - reduced <=> L-Glutamate 5-semialdehyde + Nicotinamide adenine dinucleotide phosphate + hydrogenphosphate in the cytosol. Glutamate-5-semialdehyde dehydrogenase, reversible, encoded by 1121098.3.peg.2516.
- N(2)-acetyl-L-ornithine + L-glutamate(1-) <=> N-acetyl-L-glutamate(2-) + Ornithine in the cytosol. ornithine transacetylase (EC 2.3.1.35), encoded by 1121098.3.peg.2902.
- N-acetyl-L-glutamate(2-) + ATP => N-acetyl-L-gamma-glutamyl phosphate(3-) + ADP in the cytosol. acetylglutamate kinase (EC 2.7.2.8), encoded by 1121098.3.peg.2817.
- Ornithine + Succinate => Water + N2-Succinyl-L-ornithine in the cytosol. putative succinylornthine synthesis (hypothetical reaction), no gene assigned.
- Carbamoyl phosphate + N2-Succinyl-L-ornithine => hydrogenphosphate + N-succinyl-L-citrulline in the cytosol. N-succinyl-L-ornithine transcarbamylase, no gene assigned.
- Water + N-succinyl-L-citrulline => L-citrulline + proton + Succinate in the cytosol. N-succinyl-L-citrulline desuccinylase (spontaneous), no gene assigned.
- L-argininium(1+) + proton => agmatinium(2+) + carbon dioxide in the cytosol. arginine decarboxylase (EC 4.1.1.19), encoded by g.29559.CDS.2977.
- agmatinium(2+) + Water => N-Carbamoylputrescine + Ammonium in the cytosol. Agmantine deiminase, encoded by g.29559.CDS.1120.
- 2-Oxoglutarate + erythro-4-hydroxy-L-glutamate(1-) => 4-hydroxy-2-oxoglutarate(2-) + L-glutamate(1-) in the cytosol. L-Erythro-4-Hydroxyglutamate:2-Oxoglutarate Aminotransferase (EC 2.6.1.23), encoded by g.29559.CDS.1013 or g.29559.CDS.2770 or g.29559.CDS.701 or g.29559.CDS.897.
- 4-hydroxy-2-oxoglutarate(2-) <=> glyoxylate + pyruvate in the cytosol. 2-dehydro-3-deoxy-phosphogluconate aldolase (EC 4.1.3.16, 4.1.3.42), encoded by (g.29559.CDS.1682 and g.29559.CDS.1682) or g.29559.CDS.1682.
- gamma-glutamyl-gamma-butyraldehyde + Water + Nicotinamide adenine dinucleotide phosphate <=> gamma-glutamyl-gamma aminobutyric acid + 2 proton + Nicotinamide adenine dinucleotide phosphate - reduced in the cytosol. gamma-glutamyl-gamma aminobutyric acid dehydrogenase (EC 1.2.1.-), encoded by g.29559.CDS.294.
- gamma-glutamyl-gamma-butyraldehyde + Water + Nicotinamide adenine dinucleotide <=> gamma-glutamyl-gamma aminobutyric acid + 2 proton + Nicotinamide adenine dinucleotide - reduced in the cytosol. Gamma-glutamyl-gamma aminobutyric acid dehydrogenase, NAD, encoded by g.29559.CDS.294.
- trans-4-hydroxy-L-proline => 1-Pyrroline-5-carboxylate + Water + proton in the cytosol. Hydroxyproline dehydratase, no gene assigned.
- Nicotinamide adenine dinucleotide phosphate + L-proline <=> 1-Pyrroline-5-carboxylate + 2 proton + Nicotinamide adenine dinucleotide phosphate - reduced in the cytosol. L-ProlineNADP+ 5-oxidoreductase, encoded by 1121098.3.peg.2530.
- 5-Methylthioadenosine + Water => 5-Methylthio-D-ribose + Adenine in the cytosol. methylthioadenosine nucleosidase (EC 3.2.2.16, 3.2.2.9), encoded by g.29559.CDS.3968 and g.29559.CDS.3968.
- Nicotinamide adenine dinucleotide + L-proline => 1-Pyrroline-5-carboxylate + 2 proton + Nicotinamide adenine dinucleotide - reduced in the cytosol. L-ProlineNAD+ 5-Oxidoreductase (EC 1.5.1.2, 1.5.99.8), encoded by g.29559.CDS.2230.
- Flavin adenine dinucleotide oxidized + L-proline => 1-Pyrroline-5-carboxylate + Flavin adenine dinucleotide reduced + proton in the cytosol. Proline Dehydrogenase (EC 1.5.-.-, 1.5.99.8), encoded by g.29559.CDS.1016.
- trans-4-hydroxy-L-proline + Flavin adenine dinucleotide oxidized <=> L-1-Pyrroline-3-hydroxy-5-carboxylate + Flavin adenine dinucleotide reduced + proton in the cytosol. Proline dehydrogenase (trans-4-Hydroxy-L-proline), encoded by g.29559.CDS.1016.
- Acetyl-CoA + Spermidine => N(1)-acetylspermidinium(2+) + Coenzyme A + proton in the cytosol. Spermidine acetyltransferase (EC 2.3.1.57), encoded by g.29559.CDS.259.
- Acetyl-CoA + Spermidine => Coenzyme A + proton + N(8)-acetylspermidinium(2+) in the cytosol. Spermidine acetyltransferase (N8) (EC 2.3.1.57, 2.6.1.29), encoded by g.29559.CDS.259.
- Water + 2 proton + Urea => carbon dioxide + 2 Ammonium in the cytosol. urease (EC 3.5.1.5), encoded by g.29559.CDS.1198.

Genes: g.29559.CDS.3670, 1121098.3.peg.2817, 1121098.3.peg.2515, 1121098.3.peg.2534, g.29559.CDS.1120, g.29559.CDS.2977, g.29559.CDS.1682, g.29559.CDS.1013, g.29559.CDS.2770, g.29559.CDS.701, g.29559.CDS.897, 1121098.3.peg.2516, g.29559.CDS.294, 1121098.3.peg.2517, g.29559.CDS.3968, 1121098.3.peg.2902, 1121098.3.peg.2530, g.29559.CDS.2230, g.29559.CDS.1016, g.29559.CDS.259, g.29559.CDS.1198

Subsystem: Arginine and proline metabolism